GCA_002222615.2 (dienerlab/2026_strain_course): fatty acid biosynthesis initiation I
Organism: an organism or community that the file does not name
13 reactions and 8 genes.

1. Acetyl-CoA carbon-dioxide ligase (rxn05321_c0), EC 2.1.3.15
   Acetyl-CoA + carboxybiotin -> Malonyl-CoA + BIOT  (cytosol)

2. Malonyl-CoA:[acyl-carrier-protein] S-malonyltransferase (rxn05465_c0), EC 2.3.1.85, 2.3.1.86
   Malonyl-CoA + ACP -> CoA + Malonyl-acyl-carrierprotein-  (cytosol)
   Genes: CP022412_2_1114 or CP022412_2_2618 or CP022412_2_421 or CP022412_2_980

3. Octanoyl-[acyl-carrier protein]:malonyl-[acyl-carrier-protein] C-acyltransferase (decarboxylating) (rxn05343_c0), EC 2.3.1.85, 2.3.1.86
   H+ + Octanoyl-ACP + Malonyl-acyl-carrierprotein- -> CO2 + 3-oxodecanoyl-acp + ACP  (cytosol)
   Genes: CP022412_2_1114 or CP022412_2_1161 or CP022412_2_2322 or CP022412_2_421 or CP022412_2_848 or CP022412_2_980

4. acetyl-CoA:[acyl-carrier-protein] S-acetyltransferase (rxn05349_c0), EC 2.3.1.85, 2.3.1.86
   Acetyl-CoA + ACP <-> CoA + Acetyl-ACP  (cytosol)
   Genes: CP022412_2_1114 or CP022412_2_1161 or CP022412_2_2322 or CP022412_2_421 or CP022412_2_980

5. Acyl-[acyl-carrier-protein]:malonyl-[acyl-carrier-protein] C-acyltransferase (decarboxylating) (rxn05347_c0), EC 2.3.1.85, 2.3.1.86
   H+ + Malonyl-acyl-carrierprotein- + Acetyl-ACP -> CO2 + Acetoacetyl-ACP + ACP  (cytosol)
   Genes: CP022412_2_1114 or CP022412_2_1161 or CP022412_2_2322 or CP022412_2_421 or CP022412_2_848 or CP022412_2_980

6. Tetradecanoyl-[acyl-carrier protein]:malonyl-[acyl-carrier-protein] C-acyltransferase (decarboxylating) (rxn05344_c0), EC 2.3.1.85, 2.3.1.86
   H+ + Myristoyl-ACP + Malonyl-acyl-carrierprotein- -> CO2 + 3-oxohexadecanoyl-acp + ACP  (cytosol)
   Genes: CP022412_2_1114 or CP022412_2_1161 or CP022412_2_2322 or CP022412_2_421 or CP022412_2_848 or CP022412_2_980

7. dodecanoyl-[acyl-carrier-protein]:malonyl-[acyl-carrier-protein] C-acyltransferase (decarboxylating) (rxn05345_c0), EC 2.3.1.85, 2.3.1.86
   H+ + Dodecanoyl-ACP + Malonyl-acyl-carrierprotein- -> CO2 + 3-oxotetradecanoyl-acp + ACP  (cytosol)
   Genes: CP022412_2_1114 or CP022412_2_1161 or CP022412_2_2322 or CP022412_2_421 or CP022412_2_848 or CP022412_2_980

8. butyryl-[acyl-carrier protein]:malonyl-[acyl-carrier-protein] C-acyltransferase (decarboxylating) (rxn05346_c0), EC 2.3.1.85, 2.3.1.86
   H+ + Butyryl-ACP + Malonyl-acyl-carrierprotein- -> CO2 + 3-Oxohexanoyl-[acp] + ACP  (cytosol)
   Genes: CP022412_2_1114 or CP022412_2_1161 or CP022412_2_2322 or CP022412_2_421 or CP022412_2_848 or CP022412_2_980

9. Decanoyl-[acyl-carrier protein]:malonyl-[acyl-carrier-protein] C-acyltransferase (decarboxylating) (rxn05348_c0), EC 2.3.1.85, 2.3.1.86
   H+ + Decanoyl-ACP + Malonyl-acyl-carrierprotein- -> CO2 + 3-oxododecanoyl-acp + ACP  (cytosol)
   Genes: CP022412_2_1114 or CP022412_2_1161 or CP022412_2_2322 or CP022412_2_421 or CP022412_2_848 or CP022412_2_980

10. hexanoyl-[acyl-carrier protein]:malonyl-[acyl-carrier-protein] C-acyltransferase (decarboxylating) (rxn05350_c0), EC 2.3.1.85, 2.3.1.86
   H+ + Hexanoyl-ACP + Malonyl-acyl-carrierprotein- -> CO2 + 3-oxooctanoyl-acp + ACP  (cytosol)
   Genes: CP022412_2_1114 or CP022412_2_1161 or CP022412_2_2322 or CP022412_2_421 or CP022412_2_848 or CP022412_2_980

11. beta-ketoacyl-ACP synthase (2) (rxn08766_c0), EC 2.3.1.180
   H+ + Acetyl-CoA + Malonyl-acyl-carrierprotein- -> CO2 + CoA + Acetoacetyl-ACP  (cytosol)
   Genes: CP022412_2_1161 or CP022412_2_2322

12. Acetyl-CoA:carbon-dioxide ligase (ADP-forming) (rxn06673_c0), EC 2.1.3.15
   Acetyl-CoA + Carboxybiotin-carboxyl-carrier protein -> Malonyl-CoA + Holo-[carboxylase]  (cytosol)

13. dTDP-4-amino-4,6-dideoxy-D-glucose acetyltransferase (rxn11409_c0), EC 4.6.1.12
   Acetyl-CoA + dTDP-4-amino-4,6-dideoxy-D-galactose -> H+ + CoA + dTDP-4-acetamido-4,6-dideoxy-D-galactose  (cytosol)
   Genes: CP022412_2_1202 or CP022412_2_2618

Genes: CP022412_2_1114, CP022412_2_1161, CP022412_2_2322, CP022412_2_421, CP022412_2_848, CP022412_2_980, CP022412_2_2618, CP022412_2_1202